A KEGG organism pathway
Organism: Arthrobacter sp. Rue61a (Prokaryotes > Bacteria > Actinomycetota > Arthrobacter)
Derived from the reference map by orthology, which does not show that the pathway is active here.

Reaction sequence 1:
1) D-Galactose <=> alpha-D-Galactose (R10619, EC 5.1.3.3). Catalysed by aldose 1-epimerase: yihR1 (ARUE_c12170), yihR2 (ARUE_c38450).
2) alpha-D-Galactose => alpha-D-Galactose 1-phosphate. ATP + alpha-D-Galactose <=> ADP + alpha-D-Galactose 1-phosphate (R01092, EC 2.7.1.6). Catalysed by galactokinase: galK (ARUE_c12150).
3) alpha-D-Galactose 1-phosphate + UDP-glucose <=> UDP-alpha-D-galactose + D-Glucose 1-phosphate. UDP-glucose + alpha-D-Galactose 1-phosphate <=> D-Glucose 1-phosphate + UDP-alpha-D-galactose (R00955, EC 2.7.7.12). Catalysed by UDPglucose--hexose-1-phosphate uridylyltransferase: galT (ARUE_c12160).
4) UDP-alpha-D-galactose <=> UDP-glucose. UDP-glucose <=> UDP-alpha-D-galactose (R00291, EC 5.1.3.2). Catalysed by UDP-glucose 4-epimerase: ARUE_c01180, galE (ARUE_c29470).

Further reactions:
  UDP-alpha-D-galactose <=> UDP-alpha-D-galactofuranose (R00505, EC 5.4.99.9). Catalysed by UDP-galactopyranose mutase: rfbD (ARUE_c28320).
  D-Tagatose 6-phosphate <=> D-Tagatose 1,6-bisphosphate. D-Tagatose 6-phosphate + ATP <=> D-Tagatose 1,6-bisphosphate + ADP (R03236, EC 2.7.1.11). Catalysed by ATP-dependent phosphofructokinase / diphosphate-dependent phosphofructokinase: pfp (ARUE_c31240).
  D-Tagatose 1,6-bisphosphate <=> Glycerone phosphate + D-Glyceraldehyde 3-phosphate (R01069, EC 4.1.2.40). Catalysed by tagatose 1,6-diphosphate aldolase GatY/KbaY: gatY (ARUE_c02550).
  D-Galactose <=> D-Tagatose (R13545, EC 5.3.1.4). Catalysed by L-arabinose isomerase: araA (ARUE_c38440).
  Lactose => alpha-D-Glucose + D-Galactose. Lactose + H2O <=> alpha-D-Glucose + D-Galactose (R01678, EC 3.2.1.23). Catalysed by beta-galactosidase: lacZ (ARUE_c31820).
  alpha-D-Glucose <=> alpha-D-Glucose 6-phosphate. ATP + alpha-D-Glucose <=> ADP + alpha-D-Glucose 6-phosphate (R01786, EC 2.7.1.2). Catalysed by glucokinase: glk (ARUE_232p01260), ARUE_c07750, glk (ARUE_c13820), glkA (ARUE_c15980).
  Galactan => D-Galactose. Galactan + H2O <=> D-Galactose + Galactan (R01105, EC 3.2.1.23). Catalysed by beta-galactosidase: lacZ; beta-galactosidase: bgaB1 (ARUE_c10790), gLB (ARUE_c29750), bgaB2 (ARUE_c34460), bgaB3 (ARUE_c42250).
  alpha-D-Galactosyl-(1->3)-1D-myo-inositol <=> D-Galactose + myo-Inositol. alpha-D-Galactosyl-(1->3)-1D-myo-inositol + H2O <=> myo-Inositol + D-Galactose (R01194, EC 3.2.1.22). Catalysed by alpha-galactosidase: rafA (ARUE_c35000).
  Raffinose => Sucrose. Raffinose + H2O <=> D-Galactose + Sucrose (R01103, EC 3.2.1.22). Catalysed by alpha-galactosidase: rafA.
  Sucrose => D-Glucose + D-Fructose. Sucrose + H2O <=> D-Fructose + D-Glucose (R00801, EC 3.2.1.20, 3.2.1.26). Catalysed by alpha-glucosidase: aglA1 (ARUE_c08700), malZ (ARUE_c08740), aglA2 (ARUE_c31590), ARUE_c43120; beta-fructofuranosidase: ARUE_c08980, ARUE_c20900, rafD (ARUE_c32680).
  Raffinose => Melibiose. Raffinose + H2O <=> Melibiose + D-Fructose (R02410, EC 3.2.1.26). Catalysed by beta-fructofuranosidase: ARUE_c08980, ARUE_c20900, rafD.
  Melibiose => D-Galactose + D-Glucose. Melibiose + H2O <=> D-Galactose + D-Glucose (R01101, EC 3.2.1.22). Catalysed by alpha-galactosidase: rafA.
  Stachyose => D-Galactose + Raffinose. Stachyose + H2O <=> Raffinose + D-Galactose (R03634, EC 3.2.1.22). Catalysed by alpha-galactosidase: rafA.
  Stachyose => D-Gal alpha 1->6D-Gal alpha 1->6D-Glucose. Stachyose + H2O <=> D-Gal alpha 1->6D-Gal alpha 1->6D-Glucose + D-Fructose (R03635, EC 3.2.1.26). Catalysed by beta-fructofuranosidase: ARUE_c08980, ARUE_c20900, rafD.
  D-Gal alpha 1->6D-Gal alpha 1->6D-Glucose => Melibiose + D-Galactose. D-Gal alpha 1->6D-Gal alpha 1->6D-Glucose + H2O <=> D-Galactose + Melibiose (R05549, EC 3.2.1.22). Catalysed by alpha-galactosidase: rafA.
  D-Glucose 1-phosphate <=> UDP-glucose. UTP + D-Glucose 1-phosphate <=> Diphosphate + UDP-glucose (R00289, EC 2.7.7.9). Catalysed by UTP--glucose-1-phosphate uridylyltransferase: yngB (ARUE_c30050).
  D-Glucose 1-phosphate <=> alpha-D-Glucose 6-phosphate (R00959, EC 5.4.2.2). Catalysed by phosphoglucomutase: celB (ARUE_c00920).
  3-beta-D-Galactosyl-sn-glycerol <=> Glycerol + D-Galactose. 3-beta-D-Galactosyl-sn-glycerol + H2O <=> D-Galactose + Glycerol (R01104, EC 3.2.1.22). Catalysed by alpha-galactosidase: rafA.
  Epimelibiose <=> D-Mannose + D-Galactose. Epimelibiose + H2O <=> D-Mannose + D-Galactose (R01329, EC 3.2.1.22). Catalysed by alpha-galactosidase: rafA.
  Melibiitol <=> D-Sorbitol + D-Galactose. Melibiitol + H2O <=> D-Sorbitol + D-Galactose (R02926, EC 3.2.1.22). Catalysed by alpha-galactosidase: rafA.

The pathway described above: Galactose metabolism - Arthrobacter sp. Rue61a
KEGG pathway arr00052
Class: Metabolism > Carbohydrate metabolism

Modules complete in this genome:
  Galactose degradation, Leloir pathway, galactose => alpha-D-glucose-1P (M00632)
  UDP-Gal biosynthesis, Gal => UDP-Gal (M00554)
  UDP-Galf biosynthesis, UDP-Glc => UDP-Galf (M01004)
